One subsystem of ModelinRefCondition_2dhp (SystemsBioinformatics/cbmpy), a genome-scale metabolic model of an organism or community that the file does not name: 67 reactions.
The model file names no subsystems; reactions are grouped by the subsystem or pathway that their identifiers have in BiGG, VMH, KEGG or MetaCyc, so a group may be only a fragment of its pathway.

1. thiamine kinase, EC 2.7.1.89
   ATP + Thiamin -> ADP + H+ + Thiamin monophosphate  (cytosol)

2. 4-amino-4-deoxychorismate synthase, EC 2.6.1.85
   L-Glutamine + chorismate -> L-Glutamate + 4-amino-4-deoxychorismate  (cytosol)

3. 4-aminobenzoate synthase, EC 4.1.3.38
   4-amino-4-deoxychorismate -> H+ + Pyruvate + 4-Aminobenzoate  (cytosol)

4. 1-deoxy-D-xylulose 5-phosphate synthase, EC 2.2.1.7
   H+ + Pyruvate + Glyceraldehyde 3-phosphate -> CO2 + 1-deoxy-D-xylulose 5-phosphate  (cytosol)

5. thiazole phosphate synthesis
   ATP + L-Cysteine + 1-deoxy-D-xylulose 5-phosphate + L-Tyrosine -> H+ + CO2 + H2O + Diphosphate + AMP + L-Alanine + 4-Hydroxy-benzyl alcohol + 4-Methyl-5-(2-phosphoethyl)-thiazole  (cytosol)

6. thiamine-phosphate diphosphorylase, EC 2.5.1.3
   H+ + 4-Methyl-5-(2-phosphoethyl)-thiazole + 2-Methyl-4-amino-5-hydroxymethylpyrimidine diphosphate -> Diphosphate + Thiamin monophosphate  (cytosol)

7. 8-amino-7-oxononanoate synthase, EC 2.3.1.47
   H+ + L-Alanine + Pimeloyl-CoA <-> CO2 + CoA + 8-Amino-7-oxononanoate  (cytosol)

8. Pyridoxine 5'-phosphate synthase
   NAD+ + 1-deoxy-D-xylulose 5-phosphate + O-Phospho-4-hydroxy-L-threonine -> H+ + NADH + CO2 + 2 H2O + Phosphate + Pyridoxine 5'-phosphate  (cytosol)

9. 1-deoxy-D-xylulose reductoisomerase, EC 1.1.1.267
   H+ + NADPH + 1-deoxy-D-xylulose 5-phosphate -> NADP+ + 2-C-methyl-D-erythritol 4-phosphate  (cytosol)

10. 2-C-methyl-D-erythritol 4-phosphate cytidylyltransferase, EC 2.7.7.60
   H+ + CTP + 2-C-methyl-D-erythritol 4-phosphate -> Diphosphate + 4-(cytidine 5'-diphospho)-2-C-methyl-D-erythritol  (cytosol)

11. 4-(cytidine 5'-diphospho)-2-C-methyl-D-erythritol kinase, EC 2.7.1.148
   ATP + 4-(cytidine 5'-diphospho)-2-C-methyl-D-erythritol -> ADP + H+ + 2-phospho-4-(cytidine 5'-diphospho)-2-C-methyl-D-erythritol  (cytosol)

12. 2-C-methyl-D-erythritol 2,4-cyclodiphosphate synthase, EC 4.6.1.12
   2-phospho-4-(cytidine 5'-diphospho)-2-C-methyl-D-erythritol -> CMP + 2-C-methyl-D-erythritol 2,4-cyclodiphosphate  (cytosol)

13. Glutamyl-tRNA synthetase, EC 6.1.1, 6.1.1.17, 6.1.1.24
   ATP + L-Glutamate + tRNA (Glu) -> Diphosphate + AMP + L-Glutamyl-tRNA(Glu)  (cytosol)

14. glutamyl-tRNA reductase, EC 1.2.1.70
   H+ + NADPH + L-Glutamyl-tRNA(Glu) -> NADP+ + L-Glutamate 1-semialdehyde + tRNA (Glu)  (cytosol)

15. gamma-glutamylcysteine synthetase, EC 6.3.2.2
   ATP + L-Glutamate + L-Cysteine -> ADP + H+ + Phosphate + gamma-L-Glutamyl-L-cysteine  (cytosol)

16. glutathione synthetase, EC 6.3.2.3
   ATP + Glycine + gamma-L-Glutamyl-L-cysteine -> ADP + H+ + Phosphate + Reduced glutathione  (cytosol)

17. dihydrofolate synthase, EC 6.3.2.12, 6.3.2.17
   ATP + L-Glutamate + Dihydropteroate -> ADP + H+ + Phosphate + 7,8-Dihydrofolate  (cytosol)

18. dihydrofolate reductase, EC 1.5.1.3
   H+ + NADPH + 7,8-Dihydrofolate <-> NADP+ + 5,6,7,8-Tetrahydrofolate  (cytosol)

19. aspartate 1-decarboxylase, EC 4.1.1.11, 4.1.1.15
   H+ + L-Aspartate -> CO2 + beta-Alanine  (cytosol)

20. pantothenate synthase, EC 6.3.2.1
   ATP + beta-Alanine + (R)-Pantoate -> H+ + Diphosphate + AMP + (R)-Pantothenate  (cytosol)

21. pantothenate kinase, EC 2.7.1.33
   ATP + (R)-Pantothenate -> ADP + H+ + D-4'-Phosphopantothenate  (cytosol)

22. dephospho-CoA kinase, EC 2.7.1.24
   ATP + Dephospho-CoA -> ADP + H+ + CoA  (cytosol)

23. isochorismate synthase, EC 5.4.4.2
   chorismate <-> Isochorismate  (cytosol)

24. 2-succinyl-6-hydroxy-2,4-cyclohexadiene 1-carboxylate synthase
   Isochorismate + Succinate semialdehyde-thiamin diphosphate anion -> Pyruvate + Thiamine diphosphate + 2-Succinyl-6-hydroxy-2,4-cyclohexadiene-1-carboxylate  (cytosol)

25. O-succinylbenzoate-CoA synthase, EC 4.2.1.113
   2-Succinyl-6-hydroxy-2,4-cyclohexadiene-1-carboxylate -> H2O + o-Succinylbenzoate  (cytosol)

26. o-succinylbenzoate-CoA ligase, EC 6.2.1.26
   ATP + CoA + o-Succinylbenzoate -> Diphosphate + AMP + O-Succinylbenzoyl-CoA  (cytosol)

27. naphthoate synthase, EC 4.1.3.36
   O-Succinylbenzoyl-CoA -> CoA + 1,4-Dihydroxy-2-naphthoate  (cytosol)

28. 2-oxoglutarate decarboxylase, EC 4.1.1.71
   H+ + 2-Oxoglutarate + Thiamine diphosphate -> CO2 + Succinate semialdehyde-thiamin diphosphate anion  (cytosol)

29. nicotinamide-nucleotide adenylyltransferase, EC 2.7.7.1, 2.7.7.18
   ATP + H+ + NMN -> NAD+ + Diphosphate  (cytosol)

30. Biotin synthase, EC 2.8.1.6
   S-Adenosyl-L-methionine + Dethiobiotin + Sulfur -> H+ + Biotin + 5'-Deoxyadenosine + L-Methionine  (cytosol)

31. isopentenyl-diphosphate D-isomerase, EC 5.3.3.2
   Isopentenyl diphosphate <-> Dimethylallyl diphosphate  (cytosol)

32. dimethylallyltranstransferase, EC 2.5.1.1
   Dimethylallyl diphosphate + Isopentenyl diphosphate -> Diphosphate + Geranyl diphosphate  (cytosol)

33. geranyltranstransferase, EC 2.5.1.10
   Isopentenyl diphosphate + Geranyl diphosphate -> Diphosphate + Farnesyl diphosphate  (cytosol)

34. Heme O synthase, EC 2.5.1.-
   H2O + Protoheme + Farnesyl diphosphate -> Diphosphate + Heme O  (cytosol)

35. Heme A synthase, EC 1.3
   H2O + Heme O -> 4 H+ + Heme A  (cytosol)

36. Adenosyl cobinamide phosphate guanyltransferase, EC 2.7.7.62
   H+ + Adenosyl cobinamide phosphate + GTP -> Adenosine-GDP-cobinamide + Diphosphate  (cytosol)

37. Adenosylcobalamin 5'-phosphate synthase, EC 2.7.8.26
   Adenosine-GDP-cobinamide + N1-(alpha-D-ribosyl)-5,6-dimethylbenzimidazole -> H+ + Adenosylcobalamin + GMP  (cytosol)

38. NAD nucleosidase, EC 3.2.2.5, 3.2.2.6, 3.5.1.-
   NAD+ + H2O -> H+ + ADPribose + Nicotinamide  (cytosol)

39. L-aspartate oxidase, EC 1.4.3.16
   O2 + L-Aspartate -> H+ + Hydrogen peroxide + Iminoaspartate  (cytosol)

40. quinolinate synthase, EC 2.5.1.72
   Iminoaspartate + Dihydroxyacetone phosphate -> 2 H2O + Phosphate + Quinolinate  (cytosol)

41. nicotinate-nucleotide diphosphorylase (carboxylating), EC 2.4.2.19
   2 H+ + 5-Phospho-alpha-D-ribose 1-diphosphate + Quinolinate -> CO2 + Diphosphate + Nicotinate D-ribonucleotide  (cytosol)

42. 5-amino-6-(5-phosphoribosylamino)uracil reductase, EC 1.1.1.193
   H+ + NADPH + 5-Amino-6-(5'-phosphoribosylamino)uracil -> NADP+ + 5-Amino-6-(5'-phosphoribitylamino)uracil  (cytosol)

43. pyrimidine phosphatase, EC 3.1.3.-, 3.1.3.104
   H2O + 5-Amino-6-(5'-phosphoribitylamino)uracil -> Phosphate + 4-(1-D-Ribitylamino)-5-aminouracil  (cytosol)

44. riboflavin synthase, EC 2.5.1.78, 2.5.1.9
   3,4-dihydroxy-2-butanone 4-phosphate + 4-(1-D-Ribitylamino)-5-aminouracil -> 2 H2O + Phosphate + 6,7-Dimethyl-8-(1-D-ribityl)lumazine  (cytosol)

45. riboflavin synthase(b), EC 2.5.1.9
   2 6,7-Dimethyl-8-(1-D-ribityl)lumazine -> Riboflavin + 4-(1-D-Ribitylamino)-5-aminouracil  (cytosol)

46. riboflavin kinase, EC 2.7.1.26
   ATP + Riboflavin -> ADP + H+ + FMN  (cytosol)

47. FMN adenylyltransferase, EC 2.7.7.2
   ATP + H+ + FMN -> Diphosphate + FAD  (cytosol)

48. 3,4-Dihydroxy-2-butanone-4-phosphate synthase, EC 4.1.99.12
   D-Ribulose 5-phosphate -> H+ + 3,4-dihydroxy-2-butanone 4-phosphate + Formate  (cytosol)

49. phosphopantothenoylcysteine decarboxylase, EC 4.1.1.36
   H+ + N-((R)-4-Phosphopantothenoyl)-L-cysteine -> CO2 + Pantetheine 4'-phosphate  (cytosol)

50. 3-methyl-2-oxobutanoate hydroxymethyltransferase, EC 2.1.2.11
   H2O + 3-Methyl-2-oxobutanoate + 5,10-Methylenetetrahydrofolate -> 5,6,7,8-Tetrahydrofolate + 2-Dehydropantoate  (cytosol)

51. 2-dehydropantoate 2-reductase, EC 1.1.1.169
   H+ + NADPH + 2-Dehydropantoate -> NADP+ + (R)-Pantoate  (cytosol)

52. porphobilinogen synthase, EC 4.2.1.24
   2 5-Amino-4-oxopentanoate -> H+ + 2 H2O + Porphobilinogen  (cytosol)

53. hydroxymethylbilane synthase, EC 2.5.1.61, 4.3.1.8
   H2O + 4 Porphobilinogen -> 4 Ammonium + Hydroxymethylbilane  (cytosol)

54. uroporphyrinogen-III synthase, EC 4.2.1.75
   Hydroxymethylbilane -> H2O + Uroporphyrinogen III  (cytosol)

55. uroporphyrinogen methyltransferase, EC 2.1.1.107
   2 S-Adenosyl-L-methionine + Uroporphyrinogen III -> H+ + 2 S-Adenosyl-L-homocysteine + dihydrosirohydrochlorin  (cytosol)

56. uroporphyrinogen decarboxylase (uroporphyrinogen III), EC 4.1.1.37
   4 H+ + Uroporphyrinogen III -> 4 CO2 + Coproporphyrinogen III  (cytosol)

57. coproporphyrinogen oxidase (O2 required), EC 1.3.3.3
   2 H+ + O2 + Coproporphyrinogen III -> 2 CO2 + 2 H2O + Protoporphyrinogen IX  (cytosol)

58. protoporphyrinogen oxidase (aerobic), EC 1.3.3.4
   1.5 O2 + Protoporphyrinogen IX -> 3 H2O + Protoporphyrin  (cytosol)

59. Ferrochelatase, EC 4.99.1.1
   Fe2+ + Protoporphyrin -> 2 H+ + Protoheme  (cytosol)

60. Oxygen Independent coproporphyrinogen-III oxidase, EC 1.3.98.3, 1.3.99.22
   2 S-Adenosyl-L-methionine + Coproporphyrinogen III -> 2 CO2 + 2 5'-Deoxyadenosine + 2 L-Methionine + Protoporphyrinogen IX  (cytosol)

61. pyridoxamine 5'-phosphate oxidase, EC 1.4.3.5
   O2 + H2O + Pyridoxamine 5'-phosphate -> Ammonium + Hydrogen peroxide + Pyridoxal 5'-phosphate  (cytosol)

62. Octaprenyl-hydroxybenzoate decarboxylase, EC 4.1.1.98
   H+ + 3-Octaprenyl-4-hydroxybenzoate -> CO2 + 2-Octaprenylphenol  (cytosol)

63. NAD kinase, EC 2.7.1.23
   ATP + NAD+ -> ADP + H+ + NADP+  (cytosol)

64. adenosylcobyric acid synthase (glutamine-hydrolysing), EC 6.3.5.10
   4 ATP + 4 H2O + Adenosyl cobyrinate diamide + 4 L-Glutamine -> 4 ADP + 4 H+ + 4 Phosphate + 4 L-Glutamate + Adenosyl cobyrinate hexaamide, Adenosylcobyric acid  (cytosol)

65. GTP cyclohydrolase I, EC 3.5.4.16
   H2O + GTP -> H+ + Formate + 2-Amino-4-hydroxy-6-(erythro-1,2,3-trihydroxypropyl)dihydropteridine triphosphate  (cytosol)

66. Dihydroneopterin triphosphate pyrophosphatase, EC 3.6.1.67
   H2O + 2-Amino-4-hydroxy-6-(erythro-1,2,3-trihydroxypropyl)dihydropteridine triphosphate -> H+ + Diphosphate + Dihydroneopterin monophosphate  (cytosol)

67. Dihydroneopterin monophosphate dephosphorylase, EC 3.6.1, 3.6.1.-
   H2O + Dihydroneopterin monophosphate -> Phosphate + Dihydroneopterin  (cytosol)

Subsystem: Cofactor and Prosthetic Group Biosynthesis